A KEGG organism pathway
Organism: Arcobacter cloacae (Prokaryotes > Bacteria > Campylobacterota > Arcobacter) (part 5 of 6)
Derived from the reference map by orthology, which does not show that the pathway is active here.

Further reactions:
  6-Amino-6-deoxyfutalosine <=> Futalosine. 6-Amino-6-deoxyfutalosine + H2O <=> Futalosine + Ammonia (R10695, EC 3.5.4.40). Catalysed by aminodeoxyfutalosine deaminase: ACLO_0621.
  Ammonia <=> L-Glutamine. ATP + L-Glutamate + Ammonia <=> ADP + Orthophosphate + L-Glutamine (R00253, EC 6.3.1.2). Catalysed by glutamine synthetase: glnA (ACLO_2299).
  (2R)-3-Sulfolactate <=> 3-Sulfopyruvate. (2R)-3-Sulfolactate + NAD+ <=> 3-Sulfopyruvate + NADH + H+ (R07136, EC 1.1.1.37). Catalysed by malate dehydrogenase: mdh.
  O-Phospho-L-homoserine <=> L-Threonine. O-Phospho-L-homoserine + H2O <=> L-Threonine + Orthophosphate (R01466, EC 4.2.3.1). Catalysed by threonine synthase: thrC (ACLO_2344).
  Nitrate <=> Nitrite. 2 Ferrocytochrome + Nitrate <=> 2 Ferricytochrome + Nitrite + H2O (R03071, EC 1.9.6.1). Catalysed by nitrate reductase (cytochrome): napA.
  1-Dephospho-KDO2-lipid A <=> 1-PEtN-KDO2-lipid A. Phosphatidylethanolamine + 1-Dephospho-KDO2-lipid A <=> Diacylglycerol + 1-PEtN-KDO2-lipid A (R12202, EC 2.7.8.43). Catalysed by lipid A ethanolaminephosphotransferase: ACLO_2645.
  4'-Dephosphorylated 1-PEtN-KDO-lipid A <=> H. pylori KDO-lipid A. 4'-Dephosphorylated 1-PEtN-KDO-lipid A + H2O <=> H. pylori KDO-lipid A + (R)-3-(Tetradecanoyloxy)hexadecanoic acid (R12204, EC 3.1.1.-). Catalysed by lipid A 3-O-deacylase: ACLO_0982.
  L-Serine <=> Pyruvate. L-Serine <=> Pyruvate + Ammonia (R00220, EC 4.3.1.19). Catalysed by threonine dehydratase: ilvA.
  8-Amino-7-(carboxyamino)nonanoate <=> Dethiobiotin. 8-Amino-7-(carboxyamino)nonanoate + ATP <=> Dethiobiotin + ADP + Orthophosphate (R12934, EC 6.3.3.3). Catalysed by dethiobiotin synthetase: bioD.
  1D-myo-Inositol 3-phosphate <=> myo-Inositol. 1D-myo-Inositol 3-phosphate + H2O <=> myo-Inositol + Orthophosphate (R01187, EC 3.1.3.25). Catalysed by myo-inositol-1(or 4)-monophosphatase: suhB (ACLO_0558), ACLO_2097.
  (S)-Malate <=> Pyruvate + CO2. (S)-Malate + NADP+ <=> Pyruvate + CO2 + NADPH + H+ (R00216, EC 1.1.1.40). Catalysed by malate dehydrogenase (oxaloacetate-decarboxylating)(NADP+): maeA (ACLO_1331).
  1-Acyl-sn-glycerol 3-phosphate <=> Phosphatidate. Phosphatidate + CoA <=> 1-Acyl-sn-glycerol 3-phosphate + Acyl-CoA (R02241, EC 2.3.1.51). Catalysed by 1-acyl-sn-glycerol-3-phosphate acyltransferase: plsC (ACLO_2430).
  (S)-1-Pyrroline-5-carboxylate <=> L-Proline. L-Proline + NAD+ <=> (S)-1-Pyrroline-5-carboxylate + NADH + H+ (R01248, EC 1.5.1.2). Catalysed by pyrroline-5-carboxylate reductase: proC.
  4-Amino-5-hydroxymethyl-2-methylpyrimidine diphosphate + 4-Methyl-5-(2-phosphooxyethyl)thiazole <=> Thiamin monophosphate. 4-Amino-5-hydroxymethyl-2-methylpyrimidine diphosphate + 4-Methyl-5-(2-phosphooxyethyl)thiazole <=> Diphosphate + Thiamin monophosphate (R03223, EC 2.5.1.3). Catalysed by thiamine-phosphate pyrophosphorylase: thiE, ACLO_2341.
  Sedoheptulose 7-phosphate <=> D-glycero-alpha-D-manno-Heptose 7-phosphate (R09769, EC 5.3.1.28). Catalysed by D-sedoheptulose 7-phosphate isomerase: gmhA.
  Prephenate <=> Phenylpyruvate. Prephenate <=> Phenylpyruvate + H2O + CO2 (R01373, EC 4.2.1.51). Catalysed by chorismate mutase / prephenate dehydratase: pheA, ACLO_a0131.
  Phenylpyruvate <=> L-Phenylalanine. L-Phenylalanine + 2-Oxoglutarate <=> Phenylpyruvate + L-Glutamate (R00694, EC 2.6.1.1, 2.6.1.9). Catalysed by aspartate aminotransferase: aspB; histidinol-phosphate aminotransferase: hisC.
  L-Arogenate <=> L-Phenylalanine. L-Arogenate <=> L-Phenylalanine + H2O + CO2 (R00691, EC 4.2.1.51). Catalysed by chorismate mutase / prephenate dehydratase: pheA, ACLO_a0131.
  D-Glucose 1-phosphate <=> D-Glucose 6-phosphate (R08639, EC 5.4.2.2). Catalysed by phosphomannomutase / phosphoglucomutase: ACLO_0925, ACLO_2032.
  Thiosulfate <=> Tetrathionate. 2 Thiosulfate + 2 Ferricytochrome c <=> Tetrathionate + 2 Ferrocytochrome c (R00029, EC 1.8.2.2). Catalysed by thiosulfate dehydrogenase: ACLO_0998.
  Hexadecanoic acid <=> Palmitoyl-CoA. ATP + Hexadecanoic acid + CoA <=> AMP + Palmitoyl-CoA + Diphosphate (R01280, EC 6.2.1.3). Catalysed by long-chain-fatty-acid---CoA ligase: fadD (ACLO_1632).
  Ubiquinone + NADH + H+ => Ubiquinol + NAD+. Ubiquinone + NADH + H+ + 4 H+ <=> Ubiquinol + NAD+ + 4 H+ (R11945, EC 7.1.1.2). Catalysed by NADH-quinone oxidoreductase subunit A: nuoA (ACLO_0442), nuoA2 (ACLO_2539); NADH-quinone oxidoreductase subunit B: nuoB (ACLO_0441), nuoB2 (ACLO_2538); NADH-quinone oxidoreductase subunit C: nuoC2 (ACLO_2537); NADH-quinone oxidoreductase subunit D: nuoD2 (ACLO_2536); NADH-quinone oxidoreductase subunit E: nuoE (ACLO_0439), ACLO_2535; NADH-quinone oxidoreductase subunit F: nuoF (ACLO_0438), ACLO_2534; NADH-quinone oxidoreductase subunit G: nuoG (ACLO_0436), nuoG2 (ACLO_2533); NADH-quinone oxidoreductase subunit H: nuoH (ACLO_0435), nuoH2 (ACLO_2532); NADH-quinone oxidoreductase subunit I: nuoI (ACLO_0434), nuoI2 (ACLO_2531); NADH-quinone oxidoreductase subunit J: nuoJ (ACLO_0433), nuoJ2 (ACLO_2530); NADH-quinone oxidoreductase subunit K: nuoK (ACLO_0432), nuoK2 (ACLO_2529); NADH-quinone oxidoreductase subunit L: nuoL (ACLO_0431), nuoL2 (ACLO_2528); NADH-quinone oxidoreductase subunit M: nuoM (ACLO_0430), ACLO_0582, nuoM2 (ACLO_2527); NADH-quinone oxidoreductase subunit N: nuoN (ACLO_0429), nuoN2 (ACLO_2526); NADH-quinone oxidoreductase subunit C/D: nuoCD (ACLO_0440).
  D-Ribose 5-phosphate <=> 5-Phospho-alpha-D-ribose 1-diphosphate. ATP + D-Ribose 5-phosphate <=> AMP + 5-Phospho-alpha-D-ribose 1-diphosphate (R01049, EC 2.7.6.1). Catalysed by ribose-phosphate pyrophosphokinase: prs (ACLO_0613).
  Thiosulfate <=> Sulfate. Thiosulfate + 5 H2O + 8 Ferricytochrome c <=> 2 Sulfate + 8 Ferrocytochrome c + 10 H+ (R10151). Catalysed by L-cysteine S-thiosulfotransferase: soxA (ACLO_0694); L-cysteine S-thiosulfotransferase: soxX (ACLO_0691); S-sulfosulfanyl-L-cysteine sulfohydrolase: soxB (ACLO_0696); sulfane dehydrogenase subunit SoxC: soxC (ACLO_0689); sulfur-oxidizing protein SoxY: soxY (ACLO_0692); sulfur-oxidizing protein SoxZ: soxZ (ACLO_0693); S-disulfanyl-L-cysteine oxidoreductase SoxD: soxD (ACLO_0690).
  Hydrogen sulfide <=> Sulfur. Hydrogen sulfide + 2 Ferricytochrome c <=> Sulfur + 2 Ferrocytochrome c + 2 H+ (R09499, EC 1.8.2.3). Catalysed by sulfide dehydrogenase [flavocytochrome c] flavoprotein chain: ACLO_1688; cytochrome subunit of sulfide dehydrogenase: ACLO_1687.
  Malonyl-[acyl-carrier protein] + Hexadecanoyl-[acp] <=> 3-Oxostearoyl-[acp]. Hexadecanoyl-[acp] + Malonyl-[acyl-carrier protein] <=> 3-Oxostearoyl-[acp] + Acyl-carrier protein + CO2 (R07762, EC 2.3.1.179). Catalysed by 3-oxoacyl-[acyl-carrier-protein] synthase II: fabF.
  3-Oxostearoyl-[acp] <=> (3R)-3-Hydroxyoctadecanoyl-[acyl-carrier protein]. 3-Oxostearoyl-[acp] + NADPH + H+ <=> (3R)-3-Hydroxyoctadecanoyl-[acyl-carrier protein] + NADP+ (R07763, EC 1.1.1.100). Catalysed by 3-oxoacyl-[acyl-carrier protein] reductase: fabG.
  (3R)-3-Hydroxyoctadecanoyl-[acyl-carrier protein] <=> (2E)-Octadecenoyl-[acp]. (3R)-3-Hydroxyoctadecanoyl-[acyl-carrier protein] <=> (2E)-Octadecenoyl-[acp] + H2O (R07764, EC 2.3.1.-, 4.2.1.-). Catalysed by 3-hydroxyacyl-[acyl-carrier-protein] dehydratase: fabZ.
  (2E)-Octadecenoyl-[acp] <=> Octadecanoyl-[acyl-carrier protein]. (2E)-Octadecenoyl-[acp] + NADH + H+ <=> Octadecanoyl-[acyl-carrier protein] + NAD+ (R07765, EC 1.3.1.9). Catalysed by enoyl-[acyl-carrier protein] reductase I: fabI.
  CoA <=> Acyl-carrier protein. CoA + Apo-[acyl-carrier protein] <=> Adenosine 3',5'-bisphosphate + Acyl-carrier protein (R01625, EC 2.7.8.7). Catalysed by holo-[acyl-carrier protein] synthase: acpS (ACLO_0346).
  Acyl-carrier protein <=> Pantetheine 4'-phosphate. Acyl-carrier protein + H2O <=> Pantetheine 4'-phosphate + Apo-[acyl-carrier protein] (R01623, EC 3.1.4.14). Catalysed by acyl carrier protein phosphodiesterase: ACLO_1324.
  (S)-3-Hydroxybutanoyl-CoA <=> (R)-3-Hydroxybutanoyl-CoA (R03276, EC 5.1.2.3). Catalysed by 3-hydroxyacyl-CoA dehydrogenase / enoyl-CoA hydratase / 3-hydroxybutyryl-CoA epimerase: fadJ.
  Propanoyl-CoA <=> Propanoyl phosphate. Propanoyl-CoA + Orthophosphate <=> Propanoyl phosphate + CoA (R00921, EC 2.3.1.8). Catalysed by phosphate acetyltransferase: pta.
  Propanoyl-CoA <=> 2-Methylacetoacetyl-CoA. Propanoyl-CoA + Acetyl-CoA <=> CoA + 2-Methylacetoacetyl-CoA (R00927, EC 2.3.1.16). Catalysed by acetyl-CoA acyltransferase: fadI.
  Fumarate <=> L-Aspartate. L-Aspartate <=> Fumarate + Ammonia (R00490, EC 4.3.1.1). Catalysed by aspartate ammonia-lyase: aspA (ACLO_1803).
  L-Glutamate <=> L-Glutamine. L-Glutamine + H2O <=> L-Glutamate + Ammonia (R00256, EC 3.5.1.2, 6.3.5.5). Catalysed by glutaminase: glsA (ACLO_2656); carbamoyl-phosphate synthase large subunit: carB; carbamoyl-phosphate synthase small subunit: carA; phosphoribosylformylglycinamidine synthase subunit PurQ / glutaminase: purQ.
  2-Oxoglutaramate <=> 2-Oxoglutarate. 2-Oxoglutaramate + H2O <=> 2-Oxoglutarate + Ammonia (R00269, EC 3.5.1.3). Catalysed by omega-amidase: ACLO_2033.
  L-Glutamate <=> D-Glutamate (R00260, EC 5.1.1.3). Catalysed by glutamate racemase: murI (ACLO_0403).
  2-Oxoglutarate <=> L-Glutamate. 2 L-Glutamate + NADP+ <=> L-Glutamine + 2-Oxoglutarate + NADPH + H+ (R00114, EC 1.4.1.13). Catalysed by glutamate synthase (NADPH) large chain: gltB; glutamate synthase (NADPH) small chain: ACLO_0021, gltD.
  2-Oxoglutarate <=> L-Glutamate. L-Glutamate + NAD+ + H2O <=> 2-Oxoglutarate + Ammonia + NADH + H+ (R00243, EC 1.4.1.2). Catalysed by glutamate dehydrogenase: gdh2 (ACLO_1793).
  (4R)-4-Hydroxy-2-oxoglutarate <=> L-erythro-4-Hydroxyglutamate. L-erythro-4-Hydroxyglutamate + 2-Oxoglutarate <=> (4R)-4-Hydroxy-2-oxoglutarate + L-Glutamate (R05052, EC 2.6.1.1). Catalysed by aspartate aminotransferase: aspB.
  Glyoxylate <=> Glycolate. Glycolate + Acceptor <=> Glyoxylate + Reduced acceptor (R00476, EC 1.1.99.14). Catalysed by glycolate dehydrogenase FAD-linked subunit: ACLO_2167; glycolate dehydrogenase iron-sulfur subunit: ACLO_1252.
  Ammonia <=> Hydroxylamine. Ammonia + NAD+ + H2O <=> Hydroxylamine + NADH + H+ (R00143, EC 1.7.99.1). Catalysed by hydroxylamine reductase: ACLO_0019.
  Acetate <=> Acetyl adenylate. ATP + Acetate <=> Diphosphate + Acetyl adenylate (R00316, EC 6.2.1.1). Catalysed by acetyl-CoA synthetase: ACLO_2180.
  Acetyl adenylate <=> Acetyl-CoA. Acetyl adenylate + CoA <=> AMP + Acetyl-CoA (R00236, EC 6.2.1.1). Catalysed by acetyl-CoA synthetase: ACLO_2180.
  Pyruvate <=> (R)-Lactate. (R)-Lactate + Acceptor <=> Pyruvate + Reduced acceptor (R00297, EC 1.1.99.6). Catalysed by D-lactate dehydrogenase: ACLO_0029.
  Pyruvate <=> L-Cysteine. L-Cysteine + H2O <=> Hydrogen sulfide + Pyruvate + Ammonia (R00782, EC 4.4.1.13). Catalysed by cysteine-S-conjugate beta-lyase: metC; cysteine-S-conjugate beta-lyase: ACLO_0443.
  L-Cystine <=> Thiocysteine. L-Cystine + H2O <=> Pyruvate + Ammonia + Thiocysteine (R02408, EC 4.4.1.13). Catalysed by cysteine-S-conjugate beta-lyase: metC; cysteine-S-conjugate beta-lyase: ACLO_0443.
  L-Cysteate <=> 3-Sulfopyruvate. L-Cysteate + 2-Oxoglutarate <=> 3-Sulfopyruvate + L-Glutamate (R02433, EC 2.6.1.1). Catalysed by aspartate aminotransferase: aspB.
  D-Alanine <=> D-Alanyl-D-alanine. ATP + 2 D-Alanine <=> ADP + Orthophosphate + D-Alanyl-D-alanine (R01150, EC 6.3.2.4). Catalysed by D-alanine-D-alanine ligase: ddlA (ACLO_0860).
  Pyruvate <=> Mercaptopyruvate. Mercaptopyruvate + Thioredoxin <=> Hydrogen sulfide + Pyruvate + Thioredoxin disulfide (R03105, EC 2.8.1.2). Catalysed by thiosulfate/3-mercaptopyruvate sulfurtransferase: ACLO_1095, ACLO_1711.
  3-Sulfinylpyruvate <=> 3-Sulfino-L-alanine. 3-Sulfino-L-alanine + 2-Oxoglutarate <=> 3-Sulfinylpyruvate + L-Glutamate (R02619, EC 2.6.1.1). Catalysed by aspartate aminotransferase: aspB.
  L-Cysteine + [Enzyme]-cysteine <=> [Enzyme]-S-sulfanylcysteine. [Enzyme]-cysteine + L-Cysteine <=> [Enzyme]-S-sulfanylcysteine + L-Alanine (R07460, EC 2.8.1.7). Catalysed by cysteine desulfurase: iscS (ACLO_0759), ACLO_1695.
  Mercaptopyruvate <=> L-Cysteine. L-Cysteine + 2-Oxoglutarate <=> Mercaptopyruvate + Glutamate (R00896, EC 2.6.1.1). Catalysed by aspartate aminotransferase: aspB.
  Methylglyoxal <=> Hydroxyacetone. Methylglyoxal + NADPH + H+ <=> Hydroxyacetone + NADP+ (R02528, EC 1.1.1.-). Catalysed by NADP-dependent alcohol dehydrogenase: ACLO_0138.
  Phosphoenolpyruvate <=> Pyruvate. Nucleoside triphosphate + Pyruvate <=> NDP + Phosphoenolpyruvate (R02320, EC 2.7.1.40). Catalysed by pyruvate kinase: pykF.
  Oxaloacetate <=> L-Aspartate. L-Aspartate + H2O + Oxygen <=> Oxaloacetate + Ammonia + Hydrogen peroxide (R00357, EC 1.4.3.16). Catalysed by L-aspartate oxidase: nadB.
  Oxaloacetate <=> Pyruvate. Oxaloacetate + 2 Sodium cation <=> Pyruvate + CO2 + 2 Sodium cation (R12212, EC 7.2.4.2). Catalysed by oxaloacetate decarboxylase (Na+ extruding) subunit gamma: oadG1 (ACLO_0291), oadG2 (ACLO_1342); carboxybiotin decarboxylase: oadB1 (ACLO_0289), oadB2 (ACLO_1340).
  L-Threonine O-3-phosphate <=> D-1-Aminopropan-2-ol O-phosphate. L-Threonine O-3-phosphate <=> D-1-Aminopropan-2-ol O-phosphate + CO2 (R06530, EC 4.1.1.81). Catalysed by threonine-phosphate decarboxylase: cobD (ACLO_2460).
  D-Glutamate <=> D-Glutamine. D-Glutamine + H2O <=> D-Glutamate + Ammonia (R01579, EC 3.5.1.2). Catalysed by glutaminase: glsA; phosphoribosylformylglycinamidine synthase subunit PurQ / glutaminase: purQ.
  2-Hydroxy-2,4-pentadienoate <=> 2-Hydroxy-6-oxoocta-2,4,7-trienoate. 2-Hydroxy-6-oxoocta-2,4,7-trienoate + H2O <=> 2-Hydroxy-2,4-pentadienoate + Acrylic acid (R05362, EC 3.7.1.9). Catalysed by 2-hydroxymuconate-semialdehyde hydrolase: bphD.
  2-Hydroxy-6-oxoocta-2,4,7-trienoate <=> 3-Vinylcatechol. 3-Vinylcatechol + Oxygen <=> 2-Hydroxy-6-oxoocta-2,4,7-trienoate (R05404, EC 1.13.11.2). Catalysed by catechol 2,3-dioxygenase: dmpB.
  2-Methylprop-2-enoyl-CoA <=> (S)-3-Hydroxyisobutyryl-CoA. 2-Methylprop-2-enoyl-CoA + H2O <=> (S)-3-Hydroxyisobutyryl-CoA (R04224, EC 4.2.1.17). Catalysed by 3-hydroxyacyl-CoA dehydrogenase / enoyl-CoA hydratase / 3-hydroxybutyryl-CoA epimerase: fadJ.
  (S)-3-Hydroxyisobutyrate <=> (S)-Methylmalonate semialdehyde. (S)-3-Hydroxyisobutyrate + NAD+ <=> (S)-Methylmalonate semialdehyde + NADH + H+ (R05066, EC 1.1.1.31). Catalysed by 3-hydroxyisobutyrate dehydrogenase: ACLO_0305.
  (9Z,12Z,15Z)-Octadecatrienoic acid <=> Phosphatidylcholine. Phosphatidylcholine + H2O <=> 1-Acyl-sn-glycero-3-phosphocholine + (9Z,12Z,15Z)-Octadecatrienoic acid (R07859, EC 3.1.1.4). Catalysed by phospholipase A1/A2: pldA (ACLO_0949).
  (9Z,12Z,15Z)-Octadecatrienoic acid <=> Phosphatidylcholine. Phosphatidylcholine + H2O <=> 2-Acyl-sn-glycero-3-phosphocholine + (9Z,12Z,15Z)-Octadecatrienoic acid (R07860, EC 3.1.1.32). Catalysed by phospholipase A1/A2: pldA.
  D-Phenylalanine <=> Phenylpyruvate. D-Phenylalanine + H2O + Quinone <=> Phenylpyruvate + Ammonia + Hydroquinone (R01374, EC 1.4.5.1). Catalysed by D-amino-acid dehydrogenase: ACLO_0865.
  L-Phenylalanine <=> 2-Phenylacetamide. L-Phenylalanine + Oxygen <=> 2-Phenylacetamide + CO2 (R00698, EC 1.11.1.21). Catalysed by catalase-peroxidase: ACLO_1776.
  (S)-4-Hydroxymandelate <=> 4-Hydroxyphenylglyoxylate. (S)-4-Hydroxymandelate + Oxygen <=> 4-Hydroxyphenylglyoxylate + Hydrogen peroxide (R06633, EC 1.1.3.46). Catalysed by 4-hydroxymandelate oxidase: ACLO_0849.
  4-Coumaryl alcohol <=> p-Hydroxyphenyl lignin (R04007, EC 1.11.1.21). Catalysed by catalase-peroxidase: ACLO_1776.
  Coniferyl alcohol <=> Guaiacyl lignin (R02596, EC 1.11.1.21). Catalysed by catalase-peroxidase: ACLO_1776.
  Sinapyl alcohol <=> Syringyl lignin (R03919, EC 1.11.1.21). Catalysed by catalase-peroxidase: ACLO_1776.
  GTP <=> Guanosine 3'-diphosphate 5'-triphosphate. ATP + GTP <=> AMP + Guanosine 3'-diphosphate 5'-triphosphate (R00429, EC 2.7.6.5). Catalysed by GTP diphosphokinase / guanosine-3',5'-bis(diphosphate) 3'-diphosphatase: spoT (ACLO_0793).
  Guanosine 3'-diphosphate 5'-triphosphate <=> Guanosine 3',5'-bis(diphosphate). Guanosine 3'-diphosphate 5'-triphosphate + H2O <=> Guanosine 3',5'-bis(diphosphate) + Orthophosphate (R03409, EC 3.6.1.11, 3.6.1.40). Catalysed by exopolyphosphatase / guanosine-5'-triphosphate,3'-diphosphate pyrophosphatase: ACLO_1396, gppA (ACLO_2095).
  Guanosine 3',5'-bis(diphosphate) <=> GDP. Guanosine 3',5'-bis(diphosphate) + H2O <=> GDP + Diphosphate (R00336, EC 3.1.7.2). Catalysed by GTP diphosphokinase / guanosine-3',5'-bis(diphosphate) 3'-diphosphatase: spoT; guanosine-3',5'-bis(diphosphate) 3'-pyrophosphohydrolase: ACLO_0953.
  GDP <=> GTP. GTP + Pyruvate <=> GDP + Phosphoenolpyruvate (R00430, EC 2.7.1.40). Catalysed by pyruvate kinase: pykF.
  GTP <=> 3',5'-Cyclic GMP. GTP <=> 3',5'-Cyclic GMP + Diphosphate (R00434, EC 4.6.1.1). Catalysed by adenylate cyclase: ACLO_0018.
  3',5'-Cyclic GMP <=> GMP. 3',5'-Cyclic GMP + H2O <=> GMP (R01234, EC 3.1.4.17). Catalysed by 3',5'-cyclic-nucleotide phosphodiesterase: ACLO_0484.
  Guanine <=> GMP. GMP + Diphosphate <=> Guanine + 5-Phospho-alpha-D-ribose 1-diphosphate (R01229, EC 2.4.2.22). Catalysed by xanthine phosphoribosyltransferase: ACLO_0938.
  Xanthine <=> Xanthosine 5'-phosphate. Xanthosine 5'-phosphate + Diphosphate <=> Xanthine + 5-Phospho-alpha-D-ribose 1-diphosphate (R02142, EC 2.4.2.22). Catalysed by xanthine phosphoribosyltransferase: ACLO_0938.
  Xanthosine 5'-phosphate <=> Xanthosine. Xanthosine 5'-phosphate + H2O <=> Xanthosine + Orthophosphate (R02719, EC 3.1.3.5). Catalysed by 5'/3'-nucleotidase: umpG.
  Xanthosine <=> Xanthine. Xanthosine + Orthophosphate <=> Xanthine + alpha-D-Ribose 1-phosphate (R02297, EC 2.4.2.1). Catalysed by purine/pyrimidine-nucleoside phosphorylase: ACLO_0932, ACLO_1559.
  dGTP <=> dGMP. dGTP + H2O <=> dGMP + Diphosphate (R01855, EC 3.6.1.-). Catalysed by XTP/dITP diphosphohydrolase: ACLO_0720.
  dGTP <=> Deoxyguanosine. dGTP + H2O <=> Deoxyguanosine + Triphosphate (R01856, EC 3.1.5.1). Catalysed by dGTPase: dgt (ACLO_1433).
  Deoxyguanosine <=> dGMP. dGMP + H2O <=> Deoxyguanosine + Orthophosphate (R01968, EC 3.1.3.5). Catalysed by 5'/3'-nucleotidase: umpG.
  GTP <=> dGTP. GTP + Formate <=> dGTP + CO2 + H2O (R11633, EC 1.1.98.6). Catalysed by ribonucleoside-triphosphate reductase (formate): nrdD2 (ACLO_1273).
  Tetrahydrofolate <=> 10-Formyltetrahydrofolate. 10-Formyltetrahydrofolate + H2O <=> Formate + Tetrahydrofolate (R00944, EC 3.5.1.10). Catalysed by formyltetrahydrofolate deformylase: purU (ACLO_1332).
  Folinic acid <=> 5,10-Methenyltetrahydrofolate. ATP + Folinic acid + H+ <=> ADP + Orthophosphate + 5,10-Methenyltetrahydrofolate (R02301, EC 6.3.3.2). Catalysed by 5-formyltetrahydrofolate cyclo-ligase: ACLO_0703, fau (ACLO_0990).
  Tetrahydrofolate <=> 10-Formyltetrahydrofolate. L-Methionyl-tRNA + 10-Formyltetrahydrofolate <=> Tetrahydrofolate + N-Formylmethionyl-tRNA (R03940, EC 2.1.2.9). Catalysed by methionyl-tRNA formyltransferase: fmt (ACLO_1828).
  Tetrahydrofolate <=> 5,10-Methenyltetrahydrofolate. 5'-Phosphoribosylglycinamide + 5,10-Methenyltetrahydrofolate + H2O <=> 5'-Phosphoribosyl-N-formylglycinamide + Tetrahydrofolate (R04326, EC 2.1.2.2). Catalysed by phosphoribosylglycinamide formyltransferase 1: purN.
  L-Methionine <=> Methanethiol. O-Acetyl-L-homoserine + Methanethiol <=> L-Methionine + Acetate (R00651, EC 2.5.1.49). Catalysed by O-acetylhomoserine (thiol)-lyase: metY (ACLO_2619).
  Thiosulfate <=> Sulfite. Thiosulfate + Cyanide ion <=> Sulfite + Thiocyanate (R01931, EC 2.8.1.1). Catalysed by thiosulfate/3-mercaptopyruvate sulfurtransferase: ACLO_1095, ACLO_1711.
  Adenylyl sulfate <=> P1,P4-Bis(5'-adenosyl)tetraphosphate. Adenylyl sulfate + ATP <=> Sulfate + P1,P4-Bis(5'-adenosyl)tetraphosphate (R01618, EC 2.7.7.53). Catalysed by ATP adenylyltransferase: ACLO_0863.
  Adenosine <=> Adenine. Adenosine + Orthophosphate <=> Adenine + alpha-D-Ribose 1-phosphate (R01561, EC 2.4.2.1). Catalysed by purine-nucleoside/S-methyl-5'-thioadenosine phosphorylase / adenosine deaminase: ACLO_1330; purine/pyrimidine-nucleoside phosphorylase: ACLO_0932, ACLO_1559.
  AMP <=> Adenine. AMP + Diphosphate <=> Adenine + 5-Phospho-alpha-D-ribose 1-diphosphate (R00190, EC 2.4.2.7). Catalysed by adenine phosphoribosyltransferase: apt (ACLO_0810).
  P1,P4-Bis(5'-adenosyl)tetraphosphate <=> ADP. ADP + ATP <=> Orthophosphate + P1,P4-Bis(5'-adenosyl)tetraphosphate (R00126, EC 2.7.7.53). Catalysed by ATP adenylyltransferase: ACLO_0863.
  ATP <=> 3',5'-Cyclic AMP. ATP <=> 3',5'-Cyclic AMP + Diphosphate (R00089, EC 4.6.1.1). Catalysed by adenylate cyclase: ACLO_0018.
  3',5'-Cyclic AMP <=> AMP. 3',5'-Cyclic AMP + H2O <=> AMP (R00191, EC 3.1.4.17). Catalysed by 3',5'-cyclic-nucleotide phosphodiesterase: ACLO_0484.
  dATP <=> dADP. dATP + Pyruvate <=> dADP + Phosphoenolpyruvate (R01138, EC 2.7.1.40). Catalysed by pyruvate kinase: pykF.
  dADP <=> dAMP. ATP + dAMP <=> ADP + dADP (R01547, EC 2.7.4.3). Catalysed by adenylate kinase: adkII, adk.
  dAMP <=> Deoxyadenosine. dAMP + H2O <=> Deoxyadenosine + Orthophosphate (R02088, EC 3.1.3.5). Catalysed by 5'/3'-nucleotidase: umpG.
  ATP <=> dATP. ATP + Formate <=> dATP + CO2 + H2O (R11634, EC 1.1.98.6). Catalysed by ribonucleoside-triphosphate reductase (formate): nrdD2.
  1-(5'-Phosphoribosyl)-5-amino-4-imidazolecarboxamide <=> 5-Amino-4-imidazolecarboxyamide. 1-(5'-Phosphoribosyl)-5-amino-4-imidazolecarboxamide + Diphosphate <=> 5-Amino-4-imidazolecarboxyamide + 5-Phospho-alpha-D-ribose 1-diphosphate (R04378, EC 2.4.2.7). Catalysed by adenine phosphoribosyltransferase: apt.
  Dimethylallyl diphosphate <=> tRNA containing 6-isopentenyladenosine. Dimethylallyl diphosphate + tRNA adenine <=> Diphosphate + tRNA containing 6-isopentenyladenosine (R01122, EC 2.5.1.75). Catalysed by tRNA dimethylallyltransferase: miaA (ACLO_0077).
  2-Oxobutanoate <=> Propanoyl-CoA. 2 Oxidized ferredoxin + 2-Oxobutanoate + CoA <=> 2 Reduced ferredoxin + Propanoyl-CoA + CO2 + 2 H+ (R01199, EC 1.2.7.1). Catalysed by pyruvate ferredoxin oxidoreductase alpha subunit: porA; pyruvate ferredoxin oxidoreductase beta subunit: porB; pyruvate ferredoxin oxidoreductase delta subunit: porD; pyruvate ferredoxin oxidoreductase gamma subunit: porG.
  D-Fructose 1-phosphate <=> Glycerone phosphate. D-Fructose 1-phosphate <=> Glycerone phosphate + D-Glyceraldehyde (R02568, EC 4.1.2.13). Catalysed by fructose-bisphosphate aldolase, class II: fbaA.
  CTP <=> CMP. CTP + H2O <=> CMP + Diphosphate (R00515, EC 3.6.1.-). Catalysed by nucleoside triphosphate pyrophosphatase: maf (ACLO_2415).
  CMP <=> Cytidine. CMP + H2O <=> Cytidine + Orthophosphate (R00511, EC 3.1.3.5). Catalysed by 5'/3'-nucleotidase: umpG.
  Cytidine <=> Cytosine. Cytidine + Orthophosphate <=> Cytosine + alpha-D-Ribose 1-phosphate (R02296, EC 2.4.2.2). Catalysed by purine/pyrimidine-nucleoside phosphorylase: ACLO_0932, ACLO_1559.
  dUDP <=> dUMP. ATP + dUMP <=> ADP + dUDP (R02098, EC 2.7.4.9). Catalysed by dTMP kinase: tmk.
  dUMP <=> dCMP. dCMP + H2O <=> dUMP + Ammonia (R01663, EC 3.5.4.12). Catalysed by dCMP deaminase: ACLO_0036.
  dUTP <=> UTP. UTP + Formate <=> dUTP + CO2 + H2O (R11635, EC 1.1.98.6). Catalysed by ribonucleoside-triphosphate reductase (formate): nrdD2.
  CTP <=> dCTP. CTP + Formate <=> dCTP + CO2 + H2O (R11636, EC 1.1.98.6). Catalysed by ribonucleoside-triphosphate reductase (formate): nrdD2.
  Glutaconyl-1-CoA <=> Crotonoyl-CoA. Glutaconyl-1-CoA <=> Crotonoyl-CoA + CO2 (R03028, EC 1.3.8.6, 7.2.4.5). Catalysed by carboxybiotin decarboxylase: oadB1, oadB2.
  L-Serine <=> 5,10-Methylenetetrahydromethanopterin. L-Serine + 5,6,7,8-Tetrahydromethanopterin <=> 5,10-Methylenetetrahydromethanopterin + Glycine + H2O (R09099, EC 2.1.2.1). Catalysed by glycine hydroxymethyltransferase: glyA1, glyA2.
  Chitobiose <=> N-Acetyl-D-glucosamine. Chitobiose + H2O <=> 2 N-Acetyl-D-glucosamine (R00022, EC 3.2.1.52). Catalysed by beta-N-acetylhexosaminidase: ACLO_1527.
  Uroporphyrinogen I <=> Coproporphyrinogen I. Uroporphyrinogen I <=> Coproporphyrinogen I + 4 CO2 (R04972, EC 4.1.1.37). Catalysed by uroporphyrinogen decarboxylase: hemE.
  Hydroxyproline <=> L-1-Pyrroline-3-hydroxy-5-carboxylate. Hydroxyproline + NAD+ <=> L-1-Pyrroline-3-hydroxy-5-carboxylate + NADH + H+ (R03291, EC 1.5.1.2). Catalysed by pyrroline-5-carboxylate reductase: proC.
  Hydroxyproline <=> L-1-Pyrroline-3-hydroxy-5-carboxylate. Hydroxyproline + NADP+ <=> L-1-Pyrroline-3-hydroxy-5-carboxylate + NADPH + H+ (R03293, EC 1.5.1.2). Catalysed by pyrroline-5-carboxylate reductase: proC.
  alpha-D-Ribose 1-phosphate <=> D-Ribose 5-phosphate (R01057, EC 5.4.2.2). Catalysed by phosphomannomutase / phosphoglucomutase: ACLO_0925, ACLO_2032.
  UMP <=> UTP. UTP + H2O <=> UMP + Diphosphate (R00662, EC 3.6.1.-). Catalysed by nucleoside triphosphate pyrophosphatase: maf; UTP pyrophosphatase: ACLO_0423.
  UMP <=> Uridine. UMP + H2O <=> Uridine + Orthophosphate (R00963, EC 3.1.3.5). Catalysed by 5'/3'-nucleotidase: umpG.
  UMP <=> Uracil. UMP + Diphosphate <=> Uracil + 5-Phospho-alpha-D-ribose 1-diphosphate (R00966, EC 2.4.2.9). Catalysed by uracil phosphoribosyltransferase: upp (ACLO_0941).
  Thiamin diphosphate <=> Thiamin triphosphate. Thiamin diphosphate + ADP <=> Thiamin triphosphate + AMP (R11319, EC 2.7.4.3). Catalysed by adenylate kinase: adkII, adk.
  Inositol 1-phosphate <=> myo-Inositol. Inositol 1-phosphate + H2O <=> myo-Inositol + Orthophosphate (R01185, EC 3.1.3.25). Catalysed by myo-inositol-1(or 4)-monophosphatase: suhB, ACLO_2097.
  2-Polyprenyl-6-methoxy-1,4-benzoquinone <=> 2-Polyprenyl-3-methyl-6-methoxy-1,4-benzoquinone. 2-Polyprenyl-6-methoxy-1,4-benzoquinone + S-Adenosyl-L-methionine <=> 2-Polyprenyl-3-methyl-6-methoxy-1,4-benzoquinone + S-Adenosyl-L-homocysteine (R08774). Catalysed by demethylmenaquinone methyltransferase / 2-methoxy-6-polyprenyl-1,4-benzoquinol methylase: ubiE.
  meso-2,6-Diaminoheptanedioate <=> UDP-N-acetylmuramoyl-L-alanyl-gamma-D-glutamyl-meso-2,6-diaminopimelate. ATP + UDP-N-acetylmuramoyl-L-alanyl-D-glutamate + meso-2,6-Diaminoheptanedioate <=> ADP + Orthophosphate + UDP-N-acetylmuramoyl-L-alanyl-gamma-D-glutamyl-meso-2,6-diaminopimelate (R02788, EC 6.3.2.13). Catalysed by UDP-N-acetylmuramoyl-L-alanyl-D-glutamate--2,6-diaminopimelate ligase: murE (ACLO_0653).
  UDP-N-acetylmuramoyl-L-alanyl-gamma-D-glutamyl-meso-2,6-diaminopimelate <=> UDP-N-acetylmuramoyl-L-alanyl-D-glutamyl-6-carboxy-L-lysyl-D-alanyl-D-alanine. ATP + UDP-N-acetylmuramoyl-L-alanyl-gamma-D-glutamyl-meso-2,6-diaminopimelate + D-Alanyl-D-alanine <=> ADP + Orthophosphate + UDP-N-acetylmuramoyl-L-alanyl-D-glutamyl-6-carboxy-L-lysyl-D-alanyl-D-alanine (R04617, EC 6.3.2.10). Catalysed by UDP-N-acetylmuramoyl-tripeptide--D-alanyl-D-alanine ligase: murF (ACLO_0862).
  UDP-N-acetylmuramoyl-L-alanyl-D-glutamyl-6-carboxy-L-lysyl-D-alanyl-D-alanine <=> Undecaprenyl-diphospho-N-acetylmuramoyl-L-alanyl-D-glutamyl-meso-2,6-diaminopimeloyl-D-alanyl-D-alanine. UDP-N-acetylmuramoyl-L-alanyl-D-glutamyl-6-carboxy-L-lysyl-D-alanyl-D-alanine + di-trans,poly-cis-Undecaprenyl phosphate <=> UMP + Undecaprenyl-diphospho-N-acetylmuramoyl-L-alanyl-D-glutamyl-meso-2,6-diaminopimeloyl-D-alanyl-D-alanine (R05630, EC 2.7.8.13). Catalysed by phospho-N-acetylmuramoyl-pentapeptide-transferase: mraY (ACLO_2295).
  Undecaprenyl-diphospho-N-acetylmuramoyl-L-alanyl-D-glutamyl-meso-2,6-diaminopimeloyl-D-alanyl-D-alanine <=> Undecaprenyl-diphospho-N-acetylmuramoyl-(N-acetylglucosamine)-L-alanyl-D-glutamyl-meso-2,6-diaminopimeloyl-D-alanyl-D-alanine. Undecaprenyl-diphospho-N-acetylmuramoyl-L-alanyl-D-glutamyl-meso-2,6-diaminopimeloyl-D-alanyl-D-alanine + UDP-N-acetyl-alpha-D-glucosamine <=> Undecaprenyl-diphospho-N-acetylmuramoyl-(N-acetylglucosamine)-L-alanyl-D-glutamyl-meso-2,6-diaminopimeloyl-D-alanyl-D-alanine + UDP (R05032, EC 2.4.1.227). Catalysed by UDP-N-acetylglucosamine--N-acetylmuramyl-(pentapeptide) pyrophosphoryl-undecaprenol N-acetylglucosamine transferase: murG (ACLO_2306).
  O-Succinyl-L-homoserine <=> 2-Oxobutanoate. O-Succinyl-L-homoserine + H2O <=> 2-Oxobutanoate + Succinate + Ammonia (R00999, EC 2.5.1.48). Catalysed by cystathionine gamma-synthase: ACLO_1953.

Name of this pathway: Metabolic pathways - Arcobacter cloacae
KEGG pathway aclo01100
